One subsystem of SRR9205709.asm1 (Gibbons-Lab/2021_microbiome_course_data), a genome-scale metabolic model of an organism or community that the file does not name: 7 reactions and 7 genes.
The model file names no subsystems; reactions are grouped by the subsystem or pathway that their identifiers have in BiGG, VMH, KEGG or MetaCyc, so a group may be only a fragment of its pathway.

1. Adenylate kinase (d form)
   DAMP + DATP <=> 2 DADP  (cytosol)
   Genes: k141_79_58

2. 3'-Phospho-5'-adenylyl sulfate 3'-phosphohydrolase, EC 3.1.3.7
   H2O + 3'-Phosphoadenylyl sulfate => Adenosine 5'-phosphosulfate + Phosphate  (cytosol)
   Genes: k141_29_71

3. Adenylate kinase
   CMP + CTP <=> 2 CDP  (cytosol)
   Genes: k141_79_58

4. Adenylate kinase
   CTP + DCMP <=> CDP + DCDP  (cytosol)
   Genes: k141_79_58

5. Nucleoside-diphosphatase (dUDP), EC 3.6.1.23
   DUDP + H2O => DUMP + H+ + Phosphate  (cytosol)
   Genes: k141_14_13

6. Nucleoside-diphosphate kinase (ATP dIDP), EC 2.7.4.6
   ATP + DIDP; 2'-deoxyinosine-5'-diphosphate(3-) <=> ADP + DITP(4-)  (cytosol)
   Genes: k141_57_239 or k141_79_58

7. Sulfate adenylyltransferase, EC 2.7.7.4
   ATP + H+ + Sulfate => Adenosine 5'-phosphosulfate + Diphosphate  (cytosol)
   Genes: k141_29_73 or (k141_29_74 and k141_29_75)

Genes: k141_79_58, k141_29_71, k141_14_13, k141_57_239, k141_29_73, k141_29_74, k141_29_75

Subsystem: Nucleotides